Path2Models BMID000000140932: Riboflavin metabolism
Organism: Niastella koreensis (strain DSM 17620 / KACC 11465 / GR20-10)
14 reactions and 19 genes.
The model assigns no subsystems; reactions are grouped by the KEGG pathway of their KEGG reaction, so a group may be only a fragment of its pathway. Arrows are two-way because the pipeline did not curate directions.

reaction | equation | compartment | EC | gene rule | PMID
MNXR55426_i: ATP:FMN adenylyltransferase | H(+) + ATP + flavin mononucleotide ⇌ diphosphate(3-) + FAD | intracellular | 2.7.7.2 | Niako_0903 or MetaCyc_GHC3_1540_MONOMER | -
MNXR2835_i: GTP 7,8-8,9-dihydrolase (diphosphate-forming) | 3 H2O + GTP ⇌ 2 H(+) + diphosphate(3-) + formate + 2,5-diamino-4-hydroxy-6-(5-phosphonatoribosylamino)pyrimidine(3-) | intracellular | 3.5.4.25 | Niako_0400 or MetaCyc_GHC3_558_MONOMER or MetaCyc_GHC3_562_MONOMER or MetaCyc_GHC3_5132_MONOMER | -
MNXR1583_i: 2,5-Diamino-6-hydroxy-4-(5-phosphoribosylamino)-pyrimidine 2-aminohydrolase | H(+) + H2O + 2,5-diamino-4-hydroxy-6-(5-phosphonatoribosylamino)pyrimidine(3-) ⇌ NH4(+) + 5-amino-6-(5-phospho-D-ribosylamino)uracil | intracellular | 3.5.4.26 | Niako_4568 or MetaCyc_GHC3_4606_MONOMER | -
MNXR745_i: 5-amino-6-(5-phosphoribitylamino)uracil:NADP+ 1'-oxidoreductase | H(+) + 5-amino-6-(5-phospho-D-ribosylamino)uracil + NADPH ⇌ 5-amino-6-(5-phospho-D-ribitylamino)uracil + NADP(+) | intracellular | 1.1.1.193 | Niako_4568 or MetaCyc_GHC3_4606_MONOMER | -
MNXR4352_i: R07280 | 5-amino-6-(D-ribitylamino)uracil + phosphate ⇌ 5-amino-6-(5-phospho-D-ribitylamino)uracil + H2O | intracellular | 3.1.3.- | - | -
MNXR55424_i: FMNH2:NADP+ oxidoreductase | 2 H(+) + flavin mononucleotide + NADPH ⇌ FMNH2 + NADP(+) | intracellular | 1.5.1.-, 1.5.1.29, 1.5.1.38, 1.5.1.39 | MetaCyc_GHC3_1162_MONOMER or MetaCyc_GHC3_4089_MONOMER or MetaCyc_GHC3_6292_MONOMER | -
MNXR18583_i: R09083 | 5,6-dimethylbenzimidazole + H2O + D-erythrose 4-phosphate(2-) ⇌ FMNH2 + dioxygen | intracellular | 1.14.99.40 | Niako_0863 | -
MNXR55201_i: D-ribulose 5-phosphate formate-lyase (L-3,4-dihydroxybutan-2-one 4-phosphate-forming) | H(+) + 1-deoxy-L-glycero-tetrulose 4-phosphate + formate ⇌ D-ribulose 5-phosphate(2-) | intracellular | 4.1.99.12 | Niako_0400 or MetaCyc_GHC3_404_MONOMER | -
MNXR54973_i: riboflavin-5-phosphate phosphohydrolase (acid optimum) | H2O + flavin mononucleotide ⇌ riboflavin + phosphate | intracellular | 3.1.3.-, 3.1.3.2 | Niako_4083 | -
MNXR55877_i: ATP:riboflavin 5'-phosphotransferase | H(+) + flavin mononucleotide + ADP ⇌ riboflavin + ATP | intracellular | 2.7.1.26 | Niako_0903 or MetaCyc_GHC3_911_MONOMER | -
MNXR4584_i: 6,7-Dimethyl-8-(1-D-ribityl)lumazine:6,7-dimethyl-8-(1-D-ribityl)lumazine 2,3-butanediyltransferase | H(+) + riboflavin + 5-amino-6-(D-ribitylamino)uracil ⇌ H(+) + 2 6,7-dimethyl-8-(1-D-ribityl)lumazine | intracellular | 2.5.1.9 | Niako_4947 or MetaCyc_GHC3_4993_MONOMER | -
MNXR55878_i: 5-amino-6-(D-ribitylamino)uracil butanedionetransferase | H(+) + 6,7-dimethyl-8-(1-D-ribityl)lumazine + 2 H2O + phosphate ⇌ H(+) + 1-deoxy-L-glycero-tetrulose 4-phosphate + 5-amino-6-(D-ribitylamino)uracil | intracellular | 2.5.1.78, 2.5.1.9 | Niako_2027 or MetaCyc_GHC3_2049_MONOMER | -
MNXR57281_i: CTP:riboflavin 5'-phosphotransferase | H(+) + CDP + flavin mononucleotide ⇌ riboflavin + CTP(3-) | intracellular | 2.7.1.161 | Niako_0903 | -
MNXR57056_i: GTP 8,9-hydrolase (phosphate-forming) | 3 H2O + GTP ⇌ 2 H(+) + 2-amino-5-formylamino-6-(1-D-ribosylamino)pyrimidin-4(3H)-one 5'-phosphate + 2 phosphate | intracellular | 3.5.4.29 | MetaCyc_GHC3_558_MONOMER or MetaCyc_GHC3_562_MONOMER or MetaCyc_GHC3_5132_MONOMER | -

Genes: Niako_0400, MetaCyc_GHC3_404_MONOMER, Niako_0903, MetaCyc_GHC3_1540_MONOMER, Niako_4083, MetaCyc_GHC3_911_MONOMER, MetaCyc_GHC3_558_MONOMER, MetaCyc_GHC3_562_MONOMER, MetaCyc_GHC3_5132_MONOMER, Niako_4568, MetaCyc_GHC3_4606_MONOMER, Niako_2027, MetaCyc_GHC3_2049_MONOMER, Niako_4947, MetaCyc_GHC3_4993_MONOMER, Niako_0863, MetaCyc_GHC3_1162_MONOMER, MetaCyc_GHC3_4089_MONOMER, MetaCyc_GHC3_6292_MONOMER